# Biosynthesis of unsaturated fatty acids - Francisella tularensis subsp. holarctica OSU18
KEGG pathway fth01040
Organism: Francisella tularensis subsp. holarctica OSU18 (Prokaryotes > Bacteria > other Gammaproteobacteria > Francisella)
Projected from a reference pathway through KEGG orthologs, so not all of it need apply to this organism.
Class: Metabolism > Lipid metabolism

Reactions:
  Stearoyl-CoA => Oleoyl-CoA. Stearoyl-CoA + 2 Ferrocytochrome b5 + Oxygen + 2 H+ <=> Oleoyl-CoA + 2 Ferricytochrome b5 + 2 H2O (R02222, EC 1.14.19.1). Catalysed by stearoyl-CoA desaturase (Delta-9 desaturase): FTH_1679.
  Palmitoyl-CoA => Palmitoleoyl-CoA. Palmitoyl-CoA + 2 Ferrocytochrome b5 + Oxygen + 2 H+ <=> Palmitoleoyl-CoA + 2 Ferricytochrome b5 + 2 H2O (R12173, EC 1.14.19.1). Catalysed by stearoyl-CoA desaturase (Delta-9 desaturase): FTH_1679.
